Fatty acid biosynthesis in Acinetobacter baumannii strain 470.2673
Subsystem of iCN718 strain model 470.2673, a genome-scale metabolic model of Acinetobacter baumannii strain 470.2673. It holds 4 reactions and 16 genes.

reaction | equation | compartment | EC | gene rule | PMID
ACCOAC: Acetyl-CoA carboxylase | Acetyl-CoA + ATP C10H12N5O13P3 + Bicarbonate -> ADP C10H12N5O10P2 + H+ + Malonyl CoA C24H33N7O19P3S + Phosphate | cytosol | 6.4.1.2 | (ABAYE0614 or ABAYE1537 or ABAYE1538 or ABAYE3153) and (ABAYE1537 or ABAYE2291 or ABAYE2438) | -
MCOATA: Malonyl-CoA-ACP transacylase | Acyl carrier protein + Malonyl CoA C24H33N7O19P3S -> CoA + Malonyl-[acyl-carrier protein] | cytosol | 2.3.1.-, 2.3.1.0, 2.3.1.39 | ABAYE2227 or ABAYE2993 | -
ACOATA: Acetyl-CoA ACP transacylase | Acyl carrier protein + Acetyl-CoA -> Acetyl-ACP + CoA | cytosol | 2.3.1.-, 2.3.1.179, 2.3.1.180 | ABAYE2562 | -
PPACO | Acyl carrier protein + Propanoyl-CoA -> CoA + Propanoyl-ACP | cytosol | - | ABAYE1514 or ABAYE1706 or ABAYE2246 or (ABAYE2992 and ABAYE3250 and ABAYE2951 and ABAYE2562 and ABAYE1586) | -

Genes: ABAYE0614, ABAYE1537, ABAYE1538, ABAYE3153, ABAYE2291, ABAYE2438, ABAYE2227, ABAYE2993, ABAYE2562, ABAYE1514, ABAYE1706, ABAYE2246, ABAYE2992, ABAYE3250, ABAYE2951, ABAYE1586